Selenoamino acid metabolism in Bacillus cereus HuB4 4
Subsystem of AGORA2 Bacillus cereus HuB4 4, a genome-scale metabolic model of Bacillus cereus HuB4 4, version 2.01. It holds 5 reactions and 21 genes.

1. Cystathionine Gamma-Lyase, EC 4.4.1.1
   H2O + selenomethionine <=> 2-Oxobutanoate + Methaneselenol + Ammonium  (cytosol)
   Genes: 1053211.3.4870.peg
   KEGG R04770

2. Se-Adenosylselenohomocysteine Hydrolase, EC 3.3.1.1
   H2O + Se-Adenosylselenohomocysteine => Adenosine + Selenohomocysteine  (cytosol)
   Genes: WP_000806312.1 or WP_000844922.1 or IGM_RS08410 or WP_016097979.1 or WP_000709528.1 or WP_000816792.1 or WP_000798738.1 or IGM_RS16520 or IGM_RS28070 or IGM_RS23335 or IGM_RS01130 or WP_001001093.1 or WP_001007261.1 or IGM_RS16515
   MetaNetX MNXR4794

3. Selanocystathionine Beta-Synthase, EC 4.2.1.22
   Selenohomocysteine + L-serine => H2O + Selenocystathionine  (cytosol)
   Genes: IGM_RS23905
   MetaNetX MNXR4803

4. Selenophosphate Synthase, EC 2.7.9.3
   ATP + H2O + Selenide => AMP + phosphate + Selenophosphate  (cytosol)
   Genes: WP_016098016.1
   MetaNetX MNXR84186

5. selenocysteine synthase, EC 2.9.1.1
   Selenophosphate + L-Seryl-tRNA(Sec) => H+ + phosphate + L-Selenocysteinyl-tRNA(Sec)  (cytosol)
   Genes: WP_000975458.1 or IGM_RS19860 or WP_000976870.1 or IGM_RS28690

Genes: 1053211.3.4870.peg, WP_000806312.1, WP_000844922.1, IGM_RS08410, WP_016097979.1, WP_000709528.1, WP_000816792.1, WP_000798738.1, IGM_RS16520, IGM_RS28070, IGM_RS23335, IGM_RS01130, WP_001001093.1, WP_001007261.1, IGM_RS16515, WP_000975458.1, IGM_RS19860, WP_000976870.1, IGM_RS28690, IGM_RS23905, WP_016098016.1